BF_LR_Cellulose (itsamit/BovineGut): Riboflavin metabolism
Organism: an organism or community that the file does not name
11 reactions and 6 genes.
The model file names no subsystems; reactions are grouped by the subsystem or pathway that their identifiers have in BiGG, VMH, KEGG or MetaCyc, so a group may be only a fragment of its pathway.

reaction | equation | compartment | EC | gene rule | PMID
rxn05040_c0bf: D ribulose 5 phosphate formate lyase L 3 4 dihydroxybutan 2 one 4 phosphate forming | D-Ribulose5-phosphate -> Formate + 3-4-dihydroxy-2-butanone4-phosphate + H+ | c0bf | 4.1.99.12 | (fig|6666666.1032887.peg.4036) and (fig|6666666.1032887.peg.4036) | -
rxn03080_c0bf: 5 amino 6 D ribitylaminouracil butanedionetransferase | 4--1-D-Ribitylamino-5-aminouracil + 3-4-dihydroxy-2-butanone4-phosphate <-> 6-7-Dimethyl-8--1-D-ribityllumazine + 2 H2O + Phosphate + H+ | c0bf | 2.5.1.78 | fig|6666666.1032887.peg.4037 | -
rxn00048_c0bf: 6 7 Dimethyl 8 1 D ribityllumazine 6 7 dimethyl 8 1 D ribityllumazine 2 3 butanediyltransferase | H+ + 2 6-7-Dimethyl-8--1-D-ribityllumazine -> Riboflavin + 4--1-D-Ribitylamino-5-aminouracil | c0bf | 2.5.1.9 | fig|6666666.1032887.peg.4035 | -
rxn00392_c0bf: ATP:riboflavin 5'-phosphotransferase | ATP + Riboflavin <-> FMN + ADP + H+ | c0bf | 2.7.1.26 | (fig|6666666.1032887.peg.3353) and (fig|6666666.1032887.peg.3353) | -
rxn00122_c0bf: ATP:FMN adenylyltransferase | ATP + FMN -> PPi + FAD | c0bf | 2.7.7.2 | (fig|6666666.1032887.peg.3353) and (fig|6666666.1032887.peg.3353) | -
rxn05039_c0bf: pyrimidine phosphatase | H2O + 5-Amino-6--5-phosphoribitylaminouracil <-> Phosphate + 4--1-D-Ribitylamino-5-aminouracil | c0bf | 3.1.3.-, 3.1.3.104 | - | -
rxn00300_c0bf: GTP 7 8 8 9 dihydrolase diphosphate forming | 3 H2O + GTP -> 2,5-Diamino-6-(5'-phosphoribosylamino)-4-pyrimidineone + PPi + Formate + 3 H+ | c0bf | 3.5.4.25 | fig|6666666.1032887.peg.4036 | -
rxn02475_c0bf: 2 5 Diamino 6 hydroxy 4 5 phosphoribosylamino pyrimidine 2 aminohydrolase | H2O + H+ + 2,5-Diamino-6-(5'-phosphoribosylamino)-4-pyrimidineone -> 5-Amino-6--5-phosphoribosylaminouracil + NH3 | c0bf | 3.5.4.26 | (fig|6666666.1032887.peg.4034) and (fig|6666666.1032887.peg.4034) | -
rxn02474_c0bf: 5-amino-6-(5-phosphoribitylamino)uracil:NADP+ 1'-oxidoreductase | 5-Amino-6--5-phosphoribitylaminouracil + NADP <-> NADPH + H+ + 5-Amino-6--5-phosphoribosylaminouracil | c0bf | 1.1.1.193 | fig|6666666.1032887.peg.4034 or fig|6666666.1032887.peg.4034 | -
rxn00392_c0lr: ATP:riboflavin 5'-phosphotransferase | ATP + Riboflavin <-> FMN + ADP + H+ | c0lr | 2.7.1.26 | (fig|6666666.1104740.peg.1143) and (fig|6666666.1104740.peg.1143) | -
rxn00122_c0lr: ATP:FMN adenylyltransferase | ATP + FMN -> FAD + PPi | c0lr | 2.7.7.2 | (fig|6666666.1104740.peg.1143) and (fig|6666666.1104740.peg.1143) | -

Genes: fig|6666666.1032887.peg.4036, fig|6666666.1032887.peg.3353, fig|6666666.1032887.peg.4037, fig|6666666.1032887.peg.4035, fig|6666666.1032887.peg.4034, fig|6666666.1104740.peg.1143